Fatty acid metabolism - Xanthomonas translucens pv. undulosa
KEGG pathway xtn01212
Organism: Xanthomonas translucens pv. undulosa (Prokaryotes > Bacteria > other Gammaproteobacteria > Xanthomonas)
The steps and any description are KEGG's general ones. This genome's genes are matched to them by orthology.
Class: Pathway map

Fatty acid biosynthesis, elongation (module M00083, complete in this genome):
(1) Acetyl-[acyl-carrier protein] + Malonyl-[acyl-carrier protein] => Acetoacetyl-[acp]. Acetyl-[acyl-carrier protein] + Malonyl-[acyl-carrier protein] <=> Acetoacetyl-[acp] + CO2 + Acyl-carrier protein (R04355, EC 2.3.1.179, 2.3.1.41). Catalysed by 3-oxoacyl-[acyl-carrier-protein] synthase I: FD63_16760, FD63_18870; 3-oxoacyl-[acyl-carrier-protein] synthase II: FD63_04495.
(2) Acetoacetyl-[acp] => (3R)-3-Hydroxybutanoyl-[acyl-carrier protein]. (3R)-3-Hydroxybutanoyl-[acyl-carrier protein] + NADP+ <=> Acetoacetyl-[acp] + NADPH + H+ (R04533, EC 1.1.1.100). Catalysed by 3-oxoacyl-[acyl-carrier protein] reductase: FD63_01715, fabG (FD63_04485), fabG (FD63_18890).
(3) (3R)-3-Hydroxybutanoyl-[acyl-carrier protein] => But-2-enoyl-[acyl-carrier protein]. (3R)-3-Hydroxybutanoyl-[acyl-carrier protein] <=> But-2-enoyl-[acyl-carrier protein] + H2O (R04428, EC 4.2.1.59). Catalysed by 3-hydroxyacyl-[acyl-carrier protein] dehydratase / trans-2-decenoyl-[acyl-carrier protein] isomerase: FD63_16755; 3-hydroxyacyl-[acyl-carrier-protein] dehydratase: FD63_12305.
(4) But-2-enoyl-[acyl-carrier protein] => Butyryl-[acp]. Butyryl-[acp] + NAD+ <=> But-2-enoyl-[acyl-carrier protein] + NADH + H+ (R04429, EC 1.3.1.9). Catalysed by enoyl-[acyl-carrier protein] reductase / trans-2-enoyl-CoA reductase (NAD+): FD63_00180.
(5) Butyryl-[acp] + Malonyl-[acyl-carrier protein] => 3-Oxohexanoyl-[acp]. Butyryl-[acp] + Malonyl-[acyl-carrier protein] <=> 3-Oxohexanoyl-[acp] + CO2 + Acyl-carrier protein (R04952, EC 2.3.1.179, 2.3.1.41). Catalysed by 3-oxoacyl-[acyl-carrier-protein] synthase I: FD63_16760, FD63_18870; 3-oxoacyl-[acyl-carrier-protein] synthase II: FD63_04495.
(6) 3-Oxohexanoyl-[acp] => (3R)-3-Hydroxyhexanoyl-[acyl-carrier protein]. (3R)-3-Hydroxyhexanoyl-[acyl-carrier protein] + NADP+ <=> 3-Oxohexanoyl-[acp] + NADPH + H+ (R04953, EC 1.1.1.100). Catalysed by 3-oxoacyl-[acyl-carrier protein] reductase: FD63_01715, fabG.
(7) (3R)-3-Hydroxyhexanoyl-[acyl-carrier protein] => trans-Hex-2-enoyl-[acp]. (3R)-3-Hydroxyhexanoyl-[acyl-carrier protein] <=> trans-Hex-2-enoyl-[acp] + H2O (R04954, EC 4.2.1.59). Catalysed by 3-hydroxyacyl-[acyl-carrier protein] dehydratase / trans-2-decenoyl-[acyl-carrier protein] isomerase: FD63_16755; 3-hydroxyacyl-[acyl-carrier-protein] dehydratase: FD63_12305.
(8) trans-Hex-2-enoyl-[acp] => Hexanoyl-[acp]. Hexanoyl-[acp] + NAD+ <=> trans-Hex-2-enoyl-[acp] + NADH + H+ (R04955, EC 1.3.1.9). Catalysed by enoyl-[acyl-carrier protein] reductase / trans-2-enoyl-CoA reductase (NAD+): FD63_00180.
(9) Hexanoyl-[acp] + Malonyl-[acyl-carrier protein] => 3-Oxooctanoyl-[acp]. Hexanoyl-[acp] + Malonyl-[acyl-carrier protein] <=> 3-Oxooctanoyl-[acp] + CO2 + Acyl-carrier protein (R04957, EC 2.3.1.179, 2.3.1.41). Catalysed by 3-oxoacyl-[acyl-carrier-protein] synthase I: FD63_16760, FD63_18870; 3-oxoacyl-[acyl-carrier-protein] synthase II: FD63_04495.
(10) 3-Oxooctanoyl-[acp] => (3R)-3-Hydroxyoctanoyl-[acyl-carrier protein]. (3R)-3-Hydroxyoctanoyl-[acyl-carrier protein] + NADP+ <=> 3-Oxooctanoyl-[acp] + NADPH + H+ (R04536, EC 1.1.1.100). Catalysed by 3-oxoacyl-[acyl-carrier protein] reductase: FD63_01715, fabG.
(11) (3R)-3-Hydroxyoctanoyl-[acyl-carrier protein] => trans-Oct-2-enoyl-[acp]. (3R)-3-Hydroxyoctanoyl-[acyl-carrier protein] <=> trans-Oct-2-enoyl-[acp] + H2O (R04537, EC 4.2.1.59). Catalysed by 3-hydroxyacyl-[acyl-carrier protein] dehydratase / trans-2-decenoyl-[acyl-carrier protein] isomerase: FD63_16755; 3-hydroxyacyl-[acyl-carrier-protein] dehydratase: FD63_12305.
(12) trans-Oct-2-enoyl-[acp] => Octanoyl-[acp]. Octanoyl-[acp] + NAD+ <=> trans-Oct-2-enoyl-[acp] + NADH + H+ (R04958, EC 1.3.1.9). Catalysed by enoyl-[acyl-carrier protein] reductase / trans-2-enoyl-CoA reductase (NAD+): FD63_00180.
(13) Octanoyl-[acp] + Malonyl-[acyl-carrier protein] => 3-Oxodecanoyl-[acp]. Octanoyl-[acp] + Malonyl-[acyl-carrier protein] <=> 3-Oxodecanoyl-[acp] + CO2 + Acyl-carrier protein (R04960, EC 2.3.1.179, 2.3.1.41). Catalysed by 3-oxoacyl-[acyl-carrier-protein] synthase I: FD63_16760, FD63_18870; 3-oxoacyl-[acyl-carrier-protein] synthase II: FD63_04495.
(14) 3-Oxodecanoyl-[acp] => (3R)-3-Hydroxydecanoyl-[acyl-carrier protein]. (3R)-3-Hydroxydecanoyl-[acyl-carrier protein] + NADP+ <=> 3-Oxodecanoyl-[acp] + NADPH (R04534, EC 1.1.1.100). Catalysed by 3-oxoacyl-[acyl-carrier protein] reductase: FD63_01715, fabG.
(15) (3R)-3-Hydroxydecanoyl-[acyl-carrier protein] => trans-Dec-2-enoyl-[acp]. (3R)-3-Hydroxydecanoyl-[acyl-carrier protein] <=> trans-Dec-2-enoyl-[acp] + H2O (R04535, EC 4.2.1.59). Catalysed by 3-hydroxyacyl-[acyl-carrier protein] dehydratase / trans-2-decenoyl-[acyl-carrier protein] isomerase: FD63_16755; 3-hydroxyacyl-[acyl-carrier-protein] dehydratase: FD63_12305.
(16) trans-Dec-2-enoyl-[acp] => Decanoyl-[acp]. Decanoyl-[acp] + NAD+ <=> trans-Dec-2-enoyl-[acp] + NADH + H+ (R04961, EC 1.3.1.9). Catalysed by enoyl-[acyl-carrier protein] reductase / trans-2-enoyl-CoA reductase (NAD+): FD63_00180.
(17) Decanoyl-[acp] + Malonyl-[acyl-carrier protein] => 3-Oxododecanoyl-[acp]. Decanoyl-[acp] + Malonyl-[acyl-carrier protein] <=> 3-Oxododecanoyl-[acp] + CO2 + Acyl-carrier protein (R04963, EC 2.3.1.179, 2.3.1.41). Catalysed by 3-oxoacyl-[acyl-carrier-protein] synthase I: FD63_16760, FD63_18870; 3-oxoacyl-[acyl-carrier-protein] synthase II: FD63_04495.
(18) 3-Oxododecanoyl-[acp] => (3R)-3-Hydroxydodecanoyl-[acyl-carrier protein]. (3R)-3-Hydroxydodecanoyl-[acyl-carrier protein] + NADP+ <=> 3-Oxododecanoyl-[acp] + NADPH + H+ (R04964, EC 1.1.1.100). Catalysed by 3-oxoacyl-[acyl-carrier protein] reductase: FD63_01715, fabG.
(19) (3R)-3-Hydroxydodecanoyl-[acyl-carrier protein] => trans-Dodec-2-enoyl-[acp]. (3R)-3-Hydroxydodecanoyl-[acyl-carrier protein] <=> trans-Dodec-2-enoyl-[acp] + H2O (R04965, EC 4.2.1.59). Catalysed by 3-hydroxyacyl-[acyl-carrier protein] dehydratase / trans-2-decenoyl-[acyl-carrier protein] isomerase: FD63_16755; 3-hydroxyacyl-[acyl-carrier-protein] dehydratase: FD63_12305.
(20) trans-Dodec-2-enoyl-[acp] => Dodecanoyl-[acyl-carrier protein]. Dodecanoyl-[acyl-carrier protein] + NAD+ <=> trans-Dodec-2-enoyl-[acp] + NADH + H+ (R04724, EC 1.3.1.9). Catalysed by enoyl-[acyl-carrier protein] reductase / trans-2-enoyl-CoA reductase (NAD+): FD63_00180.
(21) Dodecanoyl-[acyl-carrier protein] + Malonyl-[acyl-carrier protein] => 3-Oxotetradecanoyl-[acp]. Dodecanoyl-[acyl-carrier protein] + Malonyl-[acyl-carrier protein] <=> 3-Oxotetradecanoyl-[acp] + CO2 + Acyl-carrier protein (R04726, EC 2.3.1.179, 2.3.1.41). Catalysed by 3-oxoacyl-[acyl-carrier-protein] synthase I: FD63_16760, FD63_18870; 3-oxoacyl-[acyl-carrier-protein] synthase II: FD63_04495.
(22) 3-Oxotetradecanoyl-[acp] => (3R)-3-Hydroxytetradecanoyl-[acyl-carrier protein]. (3R)-3-Hydroxytetradecanoyl-[acyl-carrier protein] + NADP+ <=> 3-Oxotetradecanoyl-[acp] + NADPH + H+ (R04566, EC 1.1.1.100). Catalysed by 3-oxoacyl-[acyl-carrier protein] reductase: FD63_01715, fabG.
(23) (3R)-3-Hydroxytetradecanoyl-[acyl-carrier protein] => trans-Tetradec-2-enoyl-[acp]. (3R)-3-Hydroxytetradecanoyl-[acyl-carrier protein] <=> trans-Tetradec-2-enoyl-[acp] + H2O (R04568, EC 4.2.1.59). Catalysed by 3-hydroxyacyl-[acyl-carrier protein] dehydratase / trans-2-decenoyl-[acyl-carrier protein] isomerase: FD63_16755; 3-hydroxyacyl-[acyl-carrier-protein] dehydratase: FD63_12305.
(24) trans-Tetradec-2-enoyl-[acp] => Tetradecanoyl-[acp]. Tetradecanoyl-[acp] + NAD+ <=> trans-Tetradec-2-enoyl-[acp] + NADH + H+ (R04966, EC 1.3.1.9). Catalysed by enoyl-[acyl-carrier protein] reductase / trans-2-enoyl-CoA reductase (NAD+): FD63_00180.
(25) Tetradecanoyl-[acp] + Malonyl-[acyl-carrier protein] => 3-Oxohexadecanoyl-[acp]. Tetradecanoyl-[acp] + Malonyl-[acyl-carrier protein] <=> 3-Oxohexadecanoyl-[acp] + CO2 + Acyl-carrier protein (R04968, EC 2.3.1.179, 2.3.1.41). Catalysed by 3-oxoacyl-[acyl-carrier-protein] synthase I: FD63_16760, FD63_18870; 3-oxoacyl-[acyl-carrier-protein] synthase II: FD63_04495.
(26) 3-Oxohexadecanoyl-[acp] => (3R)-3-Hydroxypalmitoyl-[acyl-carrier protein]. (3R)-3-Hydroxypalmitoyl-[acyl-carrier protein] + NADP+ <=> 3-Oxohexadecanoyl-[acp] + NADPH + H+ (R04543, EC 1.1.1.100). Catalysed by 3-oxoacyl-[acyl-carrier protein] reductase: FD63_01715, fabG.
(27) (3R)-3-Hydroxypalmitoyl-[acyl-carrier protein] => trans-Hexadec-2-enoyl-[acp]. (3R)-3-Hydroxypalmitoyl-[acyl-carrier protein] <=> trans-Hexadec-2-enoyl-[acp] + H2O (R04544, EC 4.2.1.59). Catalysed by 3-hydroxyacyl-[acyl-carrier protein] dehydratase / trans-2-decenoyl-[acyl-carrier protein] isomerase: FD63_16755; 3-hydroxyacyl-[acyl-carrier-protein] dehydratase: FD63_12305.
(28) trans-Hexadec-2-enoyl-[acp] => Hexadecanoyl-[acp]. Hexadecanoyl-[acp] + NAD+ <=> trans-Hexadec-2-enoyl-[acp] + NADH + H+ (R04969, EC 1.3.1.9). Catalysed by enoyl-[acyl-carrier protein] reductase / trans-2-enoyl-CoA reductase (NAD+): FD63_00180.

beta-Oxidation (module M00087, complete in this genome):
(1) Palmitoyl-CoA => trans-Hexadec-2-enoyl-CoA. Palmitoyl-CoA + FAD <=> trans-Hexadec-2-enoyl-CoA + FADH2 (R01279, EC 1.3.99.-). Catalysed by acyl-CoA dehydrogenase: fadE (FD63_13495).
(2) trans-Hexadec-2-enoyl-CoA <=> (S)-3-Hydroxyhexadecanoyl-CoA. (S)-3-Hydroxyhexadecanoyl-CoA <=> trans-Hexadec-2-enoyl-CoA + H2O (R04738, EC 4.2.1.17). Catalysed by 3-hydroxyacyl-CoA dehydrogenase / enoyl-CoA hydratase / 3-hydroxybutyryl-CoA epimerase: FD63_05805.
(3) (S)-3-Hydroxyhexadecanoyl-CoA <=> 3-Oxopalmitoyl-CoA. (S)-3-Hydroxyhexadecanoyl-CoA + NAD+ <=> 3-Oxopalmitoyl-CoA + NADH + H+ (R04737, EC 1.1.1.35). Catalysed by 3-hydroxyacyl-CoA dehydrogenase / enoyl-CoA hydratase / 3-hydroxybutyryl-CoA epimerase: FD63_05805; 3-hydroxyacyl-CoA dehydrogenase: FD63_09440.
(4) 3-Oxopalmitoyl-CoA <=> Tetradecanoyl-CoA + Acetyl-CoA. Tetradecanoyl-CoA + Acetyl-CoA <=> CoA + 3-Oxopalmitoyl-CoA (R03991, EC 2.3.1.16). Catalysed by acetyl-CoA acyltransferase: FD63_09435.
(5) Tetradecanoyl-CoA => trans-Tetradec-2-enoyl-CoA. Tetradecanoyl-CoA + FAD <=> trans-Tetradec-2-enoyl-CoA + FADH2 (R03990, EC 1.3.99.-). Catalysed by acyl-CoA dehydrogenase: fadE.
(6) trans-Tetradec-2-enoyl-CoA <=> (S)-3-Hydroxytetradecanoyl-CoA. (S)-3-Hydroxytetradecanoyl-CoA <=> trans-Tetradec-2-enoyl-CoA + H2O (R04740, EC 4.2.1.17). Catalysed by 3-hydroxyacyl-CoA dehydrogenase / enoyl-CoA hydratase / 3-hydroxybutyryl-CoA epimerase: FD63_05805.
(7) (S)-3-Hydroxytetradecanoyl-CoA <=> 3-Oxotetradecanoyl-CoA. (S)-3-Hydroxytetradecanoyl-CoA + NAD+ <=> 3-Oxotetradecanoyl-CoA + NADH (R04739, EC 1.1.1.35). Catalysed by 3-hydroxyacyl-CoA dehydrogenase / enoyl-CoA hydratase / 3-hydroxybutyryl-CoA epimerase: FD63_05805; 3-hydroxyacyl-CoA dehydrogenase: FD63_09440.
(8) 3-Oxotetradecanoyl-CoA <=> Lauroyl-CoA + Acetyl-CoA. Lauroyl-CoA + Acetyl-CoA <=> CoA + 3-Oxotetradecanoyl-CoA (R03858, EC 2.3.1.16). Catalysed by acetyl-CoA acyltransferase: FD63_09435.
(9) Lauroyl-CoA => 2-trans-Dodecenoyl-CoA. Lauroyl-CoA + FAD <=> 2-trans-Dodecenoyl-CoA + FADH2 (R03857, EC 1.3.99.-). Catalysed by acyl-CoA dehydrogenase: fadE.
(10) 2-trans-Dodecenoyl-CoA <=> (S)-3-Hydroxydodecanoyl-CoA. (S)-3-Hydroxydodecanoyl-CoA <=> 2-trans-Dodecenoyl-CoA + H2O (R04170, EC 4.2.1.17). Catalysed by 3-hydroxyacyl-CoA dehydrogenase / enoyl-CoA hydratase / 3-hydroxybutyryl-CoA epimerase: FD63_05805.
(11) (S)-3-Hydroxydodecanoyl-CoA <=> 3-Oxododecanoyl-CoA. (S)-3-Hydroxydodecanoyl-CoA + NAD+ <=> 3-Oxododecanoyl-CoA + NADH + H+ (R04741, EC 1.1.1.35). Catalysed by 3-hydroxyacyl-CoA dehydrogenase / enoyl-CoA hydratase / 3-hydroxybutyryl-CoA epimerase: FD63_05805; 3-hydroxyacyl-CoA dehydrogenase: FD63_09440.
(12) 3-Oxododecanoyl-CoA <=> Decanoyl-CoA + Acetyl-CoA. Decanoyl-CoA + Acetyl-CoA <=> CoA + 3-Oxododecanoyl-CoA (R04742, EC 2.3.1.16). Catalysed by acetyl-CoA acyltransferase: FD63_09435.
(13) Decanoyl-CoA => trans-Dec-2-enoyl-CoA. Decanoyl-CoA + FAD <=> trans-Dec-2-enoyl-CoA + FADH2 (R04754, EC 1.3.99.-). Catalysed by acyl-CoA dehydrogenase: fadE.
(14) trans-Dec-2-enoyl-CoA <=> (S)-Hydroxydecanoyl-CoA. (S)-Hydroxydecanoyl-CoA <=> trans-Dec-2-enoyl-CoA + H2O (R04744, EC 4.2.1.17). Catalysed by 3-hydroxyacyl-CoA dehydrogenase / enoyl-CoA hydratase / 3-hydroxybutyryl-CoA epimerase: FD63_05805.
(15) (S)-Hydroxydecanoyl-CoA <=> 3-Oxodecanoyl-CoA. (S)-Hydroxydecanoyl-CoA + NAD+ <=> 3-Oxodecanoyl-CoA + NADH + H+ (R04743, EC 1.1.1.35). Catalysed by 3-hydroxyacyl-CoA dehydrogenase: FD63_09440.
(16) 3-Oxodecanoyl-CoA <=> Octanoyl-CoA + Acetyl-CoA. Octanoyl-CoA + Acetyl-CoA <=> CoA + 3-Oxodecanoyl-CoA (R03778, EC 2.3.1.16). Catalysed by acetyl-CoA acyltransferase: FD63_09435.
(17) Octanoyl-CoA => trans-Oct-2-enoyl-CoA. Octanoyl-CoA + FAD <=> trans-Oct-2-enoyl-CoA + FADH2 (R03777, EC 1.3.99.-). Catalysed by acyl-CoA dehydrogenase: fadE.
(18) trans-Oct-2-enoyl-CoA <=> (S)-3-Hydroxyoctanoyl-CoA. (S)-3-Hydroxyoctanoyl-CoA <=> trans-Oct-2-enoyl-CoA + H2O (R04746, EC 4.2.1.17). Catalysed by 3-hydroxyacyl-CoA dehydrogenase / enoyl-CoA hydratase / 3-hydroxybutyryl-CoA epimerase: FD63_05805.
(19) (S)-3-Hydroxyoctanoyl-CoA <=> 3-Oxooctanoyl-CoA. (S)-3-Hydroxyoctanoyl-CoA + NAD+ <=> 3-Oxooctanoyl-CoA + NADH + H+ (R04745, EC 1.1.1.35). Catalysed by 3-hydroxyacyl-CoA dehydrogenase / enoyl-CoA hydratase / 3-hydroxybutyryl-CoA epimerase: FD63_05805; 3-hydroxyacyl-CoA dehydrogenase: FD63_09440.
(20) 3-Oxooctanoyl-CoA <=> Hexanoyl-CoA + Acetyl-CoA. Hexanoyl-CoA + Acetyl-CoA <=> CoA + 3-Oxooctanoyl-CoA (R04747, EC 2.3.1.16). Catalysed by acetyl-CoA acyltransferase: FD63_09435.
(21) Hexanoyl-CoA => trans-Hex-2-enoyl-CoA. Hexanoyl-CoA + FAD <=> trans-Hex-2-enoyl-CoA + FADH2 (R04751, EC 1.3.99.-). Catalysed by acyl-CoA dehydrogenase: fadE.
(22) trans-Hex-2-enoyl-CoA <=> (S)-Hydroxyhexanoyl-CoA. (S)-Hydroxyhexanoyl-CoA <=> trans-Hex-2-enoyl-CoA + H2O (R04749, EC 4.2.1.17). Catalysed by 3-hydroxyacyl-CoA dehydrogenase / enoyl-CoA hydratase / 3-hydroxybutyryl-CoA epimerase: FD63_05805.
(23) (S)-Hydroxyhexanoyl-CoA <=> 3-Oxohexanoyl-CoA. (S)-Hydroxyhexanoyl-CoA + NAD+ <=> 3-Oxohexanoyl-CoA + NADH + H+ (R04748, EC 1.1.1.35). Catalysed by 3-hydroxyacyl-CoA dehydrogenase / enoyl-CoA hydratase / 3-hydroxybutyryl-CoA epimerase: FD63_05805; 3-hydroxyacyl-CoA dehydrogenase: FD63_09440.
(24) 3-Oxohexanoyl-CoA <=> Butanoyl-CoA + Acetyl-CoA. Acetyl-CoA + Butanoyl-CoA <=> CoA + 3-Oxohexanoyl-CoA (R01177, EC 2.3.1.16, 2.3.1.9). Catalysed by acetyl-CoA C-acetyltransferase: FD63_01020, FD63_05965; acetyl-CoA acyltransferase: FD63_09435.
(25) Butanoyl-CoA <=> Crotonoyl-CoA. Butanoyl-CoA + FAD <=> FADH2 + Crotonoyl-CoA (R01175, EC 1.3.99.-). Catalysed by acyl-CoA dehydrogenase: fadE.
(26) Crotonoyl-CoA <=> (S)-3-Hydroxybutanoyl-CoA. (S)-3-Hydroxybutanoyl-CoA <=> Crotonoyl-CoA + H2O (R03026, EC 4.2.1.17). Catalysed by 3-hydroxyacyl-CoA dehydrogenase / enoyl-CoA hydratase / 3-hydroxybutyryl-CoA epimerase: FD63_05805.
(27) (S)-3-Hydroxybutanoyl-CoA <=> Acetoacetyl-CoA. (S)-3-Hydroxybutanoyl-CoA + NAD+ <=> Acetoacetyl-CoA + NADH + H+ (R01975, EC 1.1.1.35). Catalysed by 3-hydroxyacyl-CoA dehydrogenase / enoyl-CoA hydratase / 3-hydroxybutyryl-CoA epimerase: FD63_05805; 3-hydroxyacyl-CoA dehydrogenase: FD63_09440.
(28) Acetoacetyl-CoA <=> Acetyl-CoA. 2 Acetyl-CoA <=> CoA + Acetoacetyl-CoA (R00238, EC 2.3.1.16, 2.3.1.9). Catalysed by acetyl-CoA C-acetyltransferase: FD63_01020, FD63_05965; acetyl-CoA acyltransferase: FD63_09435.

Fatty acid biosynthesis, initiation (module M00082, complete in this genome):
(1) Acetyl-CoA => Malonyl-CoA. ATP + Acetyl-CoA + HCO3- <=> ADP + Orthophosphate + Malonyl-CoA (R00742, EC 6.4.1.2). Catalysed by acetyl-CoA carboxylase, biotin carboxylase subunit: FD63_17660; acetyl-CoA carboxylase carboxyl transferase subunit alpha: FD63_12330; acetyl-CoA carboxylase carboxyl transferase subunit beta: FD63_06875; acetyl-CoA carboxylase biotin carboxyl carrier protein: FD63_17655.
(2) Malonyl-CoA => Malonyl-[acyl-carrier protein]. Malonyl-CoA + Acyl-carrier protein <=> CoA + Malonyl-[acyl-carrier protein] (R01626, EC 2.3.1.39). Catalysed by [acyl-carrier-protein] S-malonyltransferase: FD63_04480, FD63_18210.
(3) From the substrate of step 1: Acetyl-CoA => Acetyl-[acyl-carrier protein]. Reaction R01624. No gene is listed for this step.
(4) Acetyl-[acyl-carrier protein] + Malonyl-[acyl-carrier protein] => Acetoacetyl-[acp]. Reaction R04355 (FD63_16760, FD63_18870, FD63_04495), as in step 1 of module M00083.
  Alternative to steps 3-4: Acetyl-CoA + Malonyl-[acyl-carrier protein] => Acetoacetyl-[acp]. Acetyl-CoA + Malonyl-[acyl-carrier protein] <=> Acetoacetyl-[acp] + CoA + CO2 (R10707, EC 2.3.1.180). Catalysed by 3-oxoacyl-[acyl-carrier-protein] synthase III: FD63_04475, FD63_10355, FD63_17195.

Further reactions:
  Hexadecanoic acid => Palmitoyl-CoA. ATP + Hexadecanoic acid + CoA <=> AMP + Palmitoyl-CoA + Diphosphate (R01280, EC 6.2.1.3). Catalysed by long-chain-fatty-acid---CoA ligase: FD63_10705.
  Hexadecanoyl-[acp] => 3-Oxostearoyl-[acp]. Hexadecanoyl-[acp] + Malonyl-[acyl-carrier protein] <=> 3-Oxostearoyl-[acp] + Acyl-carrier protein + CO2 (R07762, EC 2.3.1.179, 2.3.1.41). Catalysed by 3-oxoacyl-[acyl-carrier-protein] synthase I: FD63_16760, FD63_18870; 3-oxoacyl-[acyl-carrier-protein] synthase II: FD63_04495.
  3-Oxostearoyl-[acp] => (3R)-3-Hydroxyoctadecanoyl-[acyl-carrier protein]. 3-Oxostearoyl-[acp] + NADPH + H+ <=> (3R)-3-Hydroxyoctadecanoyl-[acyl-carrier protein] + NADP+ (R07763, EC 1.1.1.100). Catalysed by 3-oxoacyl-[acyl-carrier protein] reductase: FD63_01715, fabG.
  (3R)-3-Hydroxyoctadecanoyl-[acyl-carrier protein] => (2E)-Octadecenoyl-[acp]. (3R)-3-Hydroxyoctadecanoyl-[acyl-carrier protein] <=> (2E)-Octadecenoyl-[acp] + H2O (R07764, EC 2.3.1.-, 4.2.1.-). Catalysed by 3-hydroxyacyl-[acyl-carrier-protein] dehydratase: FD63_12305.
  Links Stearoyl-CoA and Oleoyl-CoA. Stearoyl-CoA + 2 Ferrocytochrome b5 + Oxygen + 2 H+ <=> Oleoyl-CoA + 2 Ferricytochrome b5 + 2 H2O (R02222, EC 1.14.19.1). Catalysed by stearoyl-CoA desaturase (Delta-9 desaturase): FD63_06245, FD63_19600.
  Links Stearoyl-CoA and Oleoyl-CoA. Stearoyl-CoA + NADPH + H+ + Oxygen <=> Oleoyl-CoA + NADP+ + 2 H2O (R12048, EC 1.14.19.-). Catalysed by NADPH-dependent stearoyl-CoA 9-desaturase: FD63_02745; stearoyl-CoA 9-desaturase NADPH oxidoreductase: FD63_02740.

Modules complete in this genome:
  beta-Oxidation, acyl-CoA synthesis (M00086)
  Fatty acid biosynthesis, initiation (M00082)
  Fatty acid biosynthesis, elongation (M00083)
  beta-Oxidation (M00087)
